One subsystem of NM10 (wtscott31/megasphaera-mjr8396c-gem), a genome-scale metabolic model of an organism or community that the file does not name: 68 reactions and 7 genes.

1. L-Leucine:2-oxoglutarate aminotransferase, EC 2.6.1.42
   2-Oxoglutarate + L-Leucine ⇌ L-Glutamate + 4MOP  (cytosol)
   Genes: APHY01000072_1_29

2. L-Valine:2-oxoglutarate aminotransferase, EC 2.6.1.42
   2-Oxoglutarate + L-Valine ⇌ L-Glutamate + 3-Methyl-2-oxobutanoate  (cytosol)
   Genes: APHY01000072_1_29

3. L-Isoleucine:2-oxoglutarate aminotransferase, EC 2.6.1.42
   2-Oxoglutarate + L-Isoleucine ⇌ L-Glutamate + 3MOP  (cytosol)
   Genes: APHY01000072_1_29

4. (S)-3-methyl-2-oxopentanoate:NAD+ 2-oxidoreductase (CoA-methylbutanoylating), EC 1.2.1.25
   NAD + CoA + 3MOP → CO2 + NADH + 2-Methylbutyryl-CoA  (cytosol)

5. 3-methyl-2-oxobutanoate:NAD+ oxidoreductase (CoA-mehtylpropanoylating), EC 1.2.1.25
   NAD + CoA + 3-Methyl-2-oxobutanoate → CO2 + NADH + Isobutyryl-CoA  (cytosol)

6. 4-methyl-2-oxopentanoate:NAD+ oxidoreductase (CoA-mehtylpropanoylating), EC 1.2.1.25
   NAD + CoA + 4MOP → CO2 + NADH + Isovaleryl-CoA  (cytosol)

7. Butyryl-[acyl-carrier protein]:malonyl-CoA C-acyltransferase(decarboxylating, oxoacyl- and enoyl-reducing), EC 2.3.1.85, 2.3.1.86
   H+ + NADH + But-2-enoyl-[acyl-carrier protein] → NAD + Butyryl-ACP  (cytosol)

8. butyryl-[acyl-carrier protein]:malonyl-[acyl-carrier-protein] C-acyltransferase (decarboxylating), EC 2.3.1.179, 2.3.1.41
   H+ + Butyryl-ACP + Malonyl-acyl-carrierprotein- → CO2 + 3-Oxohexanoyl-[acp] + ACP  (cytosol)
   Genes: APHY01000030_1_13 or APHY01000030_1_16 or APHY01000030_1_18

9. (3R)-3-Hydroxyhexanoyl-[acyl-carrier-protein]:NADP+ oxidoreductase, EC 1.1.1.100
   NADP + D-3-Hydroxyhexanoyl-[acp] ⇌ H+ + NADPH + 3-Oxohexanoyl-[acp]  (cytosol)
   Genes: APHY01000030_1_16

10. Dodecanoyl-[acyl-carrier protein]:malonyl-CoA C-acyltransferase(decarboxylating, oxoacyl- and enoyl-reducing), EC 2.3.1.85, 2.3.1.86
   H+ + NADH + (2E)-Dodecenoyl-[acp] → NAD + Dodecanoyl-ACP  (cytosol)

11. dodecanoyl-[acyl-carrier-protein]:malonyl-[acyl-carrier-protein] C-acyltransferase (decarboxylating), EC 2.3.1.179, 2.3.1.41
   H+ + Dodecanoyl-ACP + Malonyl-acyl-carrierprotein- → CO2 + 3-oxotetradecanoyl-acp + ACP  (cytosol)
   Genes: APHY01000030_1_13 or APHY01000030_1_16 or APHY01000030_1_18

12. (3R)-3-Hydroxytetradecanoyl-[acyl-carrier-protein]:NADP+ oxidoreductase, EC 1.1.1.100
   NADP + HMA ⇌ H+ + NADPH + 3-oxotetradecanoyl-acp  (cytosol)
   Genes: APHY01000030_1_16

13. Dodecanoyl-[acyl-carrier-protein] hydrolase, EC 3.1.2.21
   H2O + Dodecanoyl-ACP → H+ + ACP + ddca  (cytosol)
   Genes: APHY01000015_1_42 or APHY01000016_1_40 or APHY01000099_1_9

14. (3R)-3-Hydroxybutanoyl-[acyl-carrier-protein] hydro-lyase, EC 2.3.1.85, 2.3.1.86
   D-3-Hydroxyhexanoyl-[acp] ⇌ H2O + (2E)-Hexenoyl-[acp]  (cytosol)
   Genes: APHY01000030_1_16

15. Hexanoyl-[acyl-carrier protein]:malonyl-CoA C-acyltransferase(decarboxylating, oxoacyl- and enoyl-reducing), EC 2.3.1.85, 2.3.1.86
   H+ + NADH + (2E)-Hexenoyl-[acp] → NAD + Hexanoyl-ACP  (cytosol)

16. hexanoyl-[acyl-carrier protein]:malonyl-[acyl-carrier-protein] C-acyltransferase (decarboxylating), EC 2.3.1.179, 2.3.1.41
   H+ + Hexanoyl-ACP + Malonyl-acyl-carrierprotein- → CO2 + 3-oxooctanoyl-acp + ACP  (cytosol)
   Genes: APHY01000030_1_13 or APHY01000030_1_16 or APHY01000030_1_18

17. (3R)-3-Hydroxyoctanoyl-[acyl-carrier-protein]:NADP+ oxidoreductase, EC 1.1.1.100
   NADP + (R)-3-Hydroxyoctanoyl-[acyl-carrier protein] ⇌ H+ + NADPH + 3-oxooctanoyl-acp  (cytosol)
   Genes: APHY01000030_1_16

18. Hexanoyl-[acyl-carrier protein]:oxoacyl- and enoyl-reducing and thioester-hydrolysing), EC 2.3.1.85, 2.3.1.86
   H+ + NADPH + (2E)-Hexenoyl-[acp] → NADP + Hexanoyl-ACP  (cytosol)

19. (3R)-3-Hydroxypalmitoyl-[acyl-carrier-protein] hydro-lyase, EC 2.3.1.85, 2.3.1.86
   R-3-hydroxypalmitoyl-acyl-carrierprotein- ⇌ H2O + (2E)-Hexadecenoyl-[acp]  (cytosol)
   Genes: APHY01000030_1_16

20. Hexadecanoyl-[acyl-carrier protein]:malonyl-CoA C-acyltransferase(decarboxylating, oxoacyl- and enoyl-reducing), EC 2.3.1.85, 2.3.1.86
   H+ + NADH + (2E)-Hexadecenoyl-[acp] → NAD + hexadecanoyl-acp  (cytosol)

21. Hexadecanoyl-[acyl-carrier protein:malonyl-CoA C-acyltransferase(decarboxylating, oxoacyl- and enoyl-reducing and thioester-hydrolysing), EC 2.3.1.85, 2.3.1.86
   H+ + NADPH + (2E)-Hexadecenoyl-[acp] → NADP + hexadecanoyl-acp  (cytosol)

22. (3R)-3-Hydroxybutanoyl-[acyl-carrier-protein] hydro-lyase, EC 2.3.1.85, 2.3.1.86
   (R)-3-Hydroxyoctanoyl-[acyl-carrier protein] → H2O + (2E)-Octenoyl-[acp]  (cytosol)
   Genes: APHY01000030_1_16

23. Octanoyl-[acyl-carrier protein]:malonyl-CoA C-acyltransferase(decarboxylating, oxoacyl- and enoyl-reducing), EC 2.3.1.85, 2.3.1.86
   H+ + NADH + (2E)-Octenoyl-[acp] → NAD + Octanoyl-ACP  (cytosol)

24. Octanoyl-[acyl-carrier protein]:malonyl-[acyl-carrier-protein] C-acyltransferase (decarboxylating), EC 2.3.1.179, 2.3.1.41
   H+ + Octanoyl-ACP + Malonyl-acyl-carrierprotein- → CO2 + 3-oxodecanoyl-acp + ACP  (cytosol)
   Genes: APHY01000030_1_13 or APHY01000030_1_16 or APHY01000030_1_18

25. (3R)-3-Hydroxydecanoyl-[acyl-carrier-protein]:NADP+ oxidoreductase, EC 1.1.1.100
   H+ + NADPH + 3-oxodecanoyl-acp → NADP + (R)-3-Hydroxydecanoyl-[acyl-carrier protein]  (cytosol)
   Genes: APHY01000030_1_16

26. (3R)-3-Hydroxybutanoyl-[acyl-carrier-protein] hydro-lyase, EC 2.3.1.85, 2.3.1.86
   (R)-3-Hydroxydecanoyl-[acyl-carrier protein] ⇌ H2O + (2E)-Decenoyl-[acp]  (cytosol)
   Genes: APHY01000030_1_16

27. Decanoyl-[acyl-carrier protein]:malonyl-CoA C-acyltransferase(decarboxylating, oxoacyl- and enoyl-reducing), EC 2.3.1.85, 2.3.1.86
   H+ + NADH + (2E)-Decenoyl-[acp] → NAD + Decanoyl-ACP  (cytosol)

28. Decanoyl-[acyl-carrier protein]:malonyl-[acyl-carrier-protein] C-acyltransferase (decarboxylating), EC 2.3.1.179, 2.3.1.41
   H+ + Decanoyl-ACP + Malonyl-acyl-carrierprotein- → CO2 + 3-oxododecanoyl-acp + ACP  (cytosol)
   Genes: APHY01000030_1_13 or APHY01000030_1_16 or APHY01000030_1_18

29. (3R)-3-Hydroxydodecanoyl-[acyl-carrier-protein]:NADP+ oxidoreductase, EC 1.1.1.100
   NADP + D-3-Hydroxydodecanoyl-[acp] ⇌ H+ + NADPH + 3-oxododecanoyl-acp  (cytosol)
   Genes: APHY01000030_1_16

30. fatty-acyl-ACP hydrolase, EC 3.1.2.14
   H2O + Decanoyl-ACP → H+ + ACP + Decanoate  (cytosol)

31. Decanoyl-[acyl-carrier protein]:malonyl-CoA C-acyltransferase(decarboxylating, oxoacyl- and enoyl-reducing and thioester-hydrolysing), EC 2.3.1.85, 2.3.1.86
   H+ + NADPH + (2E)-Decenoyl-[acp] → NADP + Decanoyl-ACP  (cytosol)

32. fatty-acyl-ACP hydrolase, EC 3.1.2.14
   H2O + Octanoyl-ACP → H+ + ACP + octanoate  (cytosol)

33. Octanoyl-[acyl-carrier protein]:malonyl-CoA C-acyltransferase(decarboxylating, oxoacyl- and enoyl-reducing and thioester-hydrolysing), EC 2.3.1.85, 2.3.1.86
   H+ + NADPH + (2E)-Octenoyl-[acp] → NADP + Octanoyl-ACP  (cytosol)

34. (3R)-3-Hydroxypalmitoyl-[acyl-carrier-protein] hydro-lyase, EC 2.3.1.85, 2.3.1.86
   HMA ⇌ H2O + (2E)-Tetradecenoyl-[acp]  (cytosol)
   Genes: APHY01000030_1_16

35. Tetradecanoyl-[acyl-carrier protein]:malonyl-CoA C-acyltransferase(decarboxylating, oxoacyl- and enoyl-reducing), EC 2.3.1.85, 2.3.1.86
   H+ + NADH + (2E)-Tetradecenoyl-[acp] → NAD + Myristoyl-ACP  (cytosol)

36. Tetradecanoyl-[acyl-carrier protein]:malonyl-[acyl-carrier-protein] C-acyltransferase (decarboxylating), EC 2.3.1.179, 2.3.1.41
   H+ + Myristoyl-ACP + Malonyl-acyl-carrierprotein- → CO2 + 3-oxohexadecanoyl-acp + ACP  (cytosol)
   Genes: APHY01000030_1_13 or APHY01000030_1_16 or APHY01000030_1_18

37. (3R)-3-Hydroxypalmitoyl-[acyl-carrier-protein]:NADP+ oxidoreductase, EC 1.1.1.100
   NADP + R-3-hydroxypalmitoyl-acyl-carrierprotein- ⇌ H+ + NADPH + 3-oxohexadecanoyl-acp  (cytosol)
   Genes: APHY01000030_1_16

38. fatty-acyl-ACP hydrolase, EC 3.1.2.14
   H2O + Myristoyl-ACP → H+ + ACP + Myristic acid  (cytosol)

39. Tetradecanoyl-[acyl-carrier protein]:malonyl-CoA C-acyltransferase(decarboxylating, oxoacyl- and enoyl-reducing and thioester-hydrolysing), EC 2.3.1.85, 2.3.1.86
   H+ + NADPH + (2E)-Tetradecenoyl-[acp] → NADP + Myristoyl-ACP  (cytosol)

40. (3R)-3-Hydroxybutanoyl-[acyl-carrier protein]:NADP+ oxidoreductase, EC 1.1.1.100
   NADP + (R)-3-Hydroxybutanoyl-[acyl-carrier protein] ⇌ H+ + NADPH + Acetoacetyl-ACP  (cytosol)
   Genes: APHY01000030_1_16

41. Acyl-[acyl-carrier-protein]:malonyl-[acyl-carrier-protein] C-acyltransferase (decarboxylating), EC 2.3.1.179, 2.3.1.41
   H+ + Malonyl-acyl-carrierprotein- + Acetyl-ACP → CO2 + Acetoacetyl-ACP + ACP  (cytosol)
   Genes: APHY01000030_1_13 or APHY01000030_1_16 or APHY01000030_1_18

42. Dodecanoyl-[acyl-carrier protein]: malonyl-CoA C-acyltransferase(decarboxylating, oxoacyl- and enoyl-reducing and thioester-hydrolysing), EC 2.3.1.85, 2.3.1.86
   H+ + NADPH + (2E)-Dodecenoyl-[acp] → NADP + Dodecanoyl-ACP  (cytosol)

43. 4-methyl-3-oxo-hexanoyl-ACP:NADP+ oxidoreductase, EC 1.1.1.100
   H+ + NADPH + 4-methyl-3-oxo-hexanoyl-ACP ⇌ NADP + 4-methyl-3-hydroxy-hexanoyl-ACP  (cytosol)
   Genes: APHY01000030_1_16

44. 6-methyl-3-oxo-octanoyl-ACP:NADP+ oxidoreductase, EC 1.1.1.100
   H+ + NADPH + 6-methyl-3-oxo-octanoyl-ACP ⇌ NADP + 6-methyl-3-hydroxy-octanoyl-ACP  (cytosol)
   Genes: APHY01000030_1_16

45. 8-methyl-3-oxo-decanoyl-ACP:NADP+ oxidoreductase, EC 1.1.1.100
   H+ + NADPH + 8-methyl-3-oxo-decanoyl-ACP ⇌ NADP + 8-methyl-3-hydroxy-decanoyl-ACP  (cytosol)
   Genes: APHY01000030_1_16

46. 10-methyl-3-oxo-dodecanoyl-ACP:NADP+ oxidoreductase, EC 1.1.1.100
   H+ + NADPH + 10-methyl-3-oxo-dodecanoyl-ACP ⇌ NADP + 10-methyl-3-hydroxy-dodecanoyl-ACP  (cytosol)
   Genes: APHY01000030_1_16

47. 12-methyl-3-oxo-tetra-decanoyl-ACP:NADP+ oxidoreductase, EC 1.1.1.100
   H+ + NADPH + 12-methyl-3-oxo-tetra-decanoyl-ACP ⇌ NADP + 12-methyl-3-hydroxy-tetra-decanoyl-ACP  (cytosol)
   Genes: APHY01000030_1_16

48. 14-methyl-3-oxo-hexa-decanoyl-ACP:NADP+ oxidoreductase, EC 1.1.1.100
   H+ + NADPH + 14-methyl-3-oxo-hexa-decanoyl-ACP ⇌ NADP + 14-methyl-3-hydroxy-hexa-decanoyl-ACP  (cytosol)
   Genes: APHY01000030_1_16

49. 5-methyl-3-oxo-hexanoyl-ACP:NADP+ oxidoreductase, EC 1.1.1.100
   H+ + NADPH + 5-methyl-3-oxo-hexanoyl-ACP ⇌ NADP + 5-methyl-3-hydroxy-hexanoyl-ACP  (cytosol)
   Genes: APHY01000030_1_16

50. 7-methyl-3-oxo-octanoyl-ACP:NADP+ oxidoreductase, EC 1.1.1.100
   H+ + NADPH + 7-methyl-3-oxo-octanoyl-ACP ⇌ NADP + 7-methyl-3-hydroxy-octanoyl-ACP  (cytosol)
   Genes: APHY01000030_1_16

51. 9-methyl-3-oxo-decanoyl-ACP:NADP+ oxidoreductase, EC 1.1.1.100
   H+ + NADPH + 9-methyl-3-oxo-decanoyl-ACP ⇌ NADP + 9-methyl-3-hydroxy-decanoyl-ACP  (cytosol)
   Genes: APHY01000030_1_16

52. 11-methyl-3-oxo-dodecanoyl-ACP:NADP+ oxidoreductase, EC 1.1.1.100
   H+ + NADPH + 11-methyl-3-oxo-dodecanoyl-ACP ⇌ NADP + 11-methyl-3-hydroxy-dodecanoyl-ACP  (cytosol)
   Genes: APHY01000030_1_16

53. 13-methyl-3-oxo-tetra-decanoyl-ACP:NADP+ oxidoreductase, EC 1.1.1.100
   H+ + NADPH + 13-methyl-3-oxo-tetra-decanoyl-ACP ⇌ NADP + 13-methyl-3-hydroxy-tetra-decanoyl-ACP  (cytosol)
   Genes: APHY01000030_1_16

54. 15-methyl-3-oxo-hexa-decanoyl-ACP:NADP+ oxidoreductase, EC 1.1.1.100
   H+ + NADPH + 15-methyl-3-oxo-hexa-decanoyl-ACP ⇌ NADP + 15-methyl-3-hydroxy-hexa-decanoyl-ACP  (cytosol)
   Genes: APHY01000030_1_16

55. 4-methyl-3-oxo-pentanoyl-ACP:NADP+ oxidoreductase, EC 1.1.1.100
   H+ + NADPH + 4-methyl-3-oxo-pentanoyl-ACP ⇌ NADP + 4-methyl-3-hydroxy-pentanoyl-ACP  (cytosol)
   Genes: APHY01000030_1_16

56. 6-methyl-3-oxo-heptanoyl-ACP:NADP+ oxidoreductase, EC 1.1.1.100
   H+ + NADPH + 6-methyl-3-oxo-heptanoyl-ACP ⇌ NADP + 6-methyl-3-hydroxy-heptanoyl-ACP  (cytosol)
   Genes: APHY01000030_1_16

57. 8-methyl-3-oxo-nonanoyl-ACP:NADP+ oxidoreductase, EC 1.1.1.100
   H+ + NADPH + 8-methyl-3-oxo-nonanoyl-ACP ⇌ NADP + 8-methyl-3-hydroxy-nonanoyl-ACP  (cytosol)
   Genes: APHY01000030_1_16

58. 10-methyl-3-oxo-undecanoyl-ACP:NADP+ oxidoreductase, EC 1.1.1.100
   H+ + NADPH + 10-methyl-3-oxo-undecanoyl-ACP ⇌ NADP + 10-methyl-3-hydroxy-undecanoyl-ACP  (cytosol)
   Genes: APHY01000030_1_16

59. 12-methyl-3-oxo-tridecanoyl-ACP:NADP+ oxidoreductase, EC 1.1.1.100
   H+ + NADPH + 12-methyl-3-oxo-tridecanoyl-ACP ⇌ NADP + 12-methyl-3-hydroxy-tridecanoyl-ACP  (cytosol)
   Genes: APHY01000030_1_16

60. 14-methyl-3-oxo-pentadecanoyl-ACP:NADP+ oxidoreductase, EC 1.1.1.100
   H+ + NADPH + 14-methyl-3-oxo-pentadecanoyl-ACP ⇌ NADP + 14-methyl-3-hydroxy-pentadecanoyl-ACP  (cytosol)
   Genes: APHY01000030_1_16

61. 3-Hydroxyoctodecanoyl-ACP:NADP+ oxidoreductase, EC 1.1.1.100
   H+ + NADPH + 3-Oxooctodecanoyl-ACP ⇌ NADP + 3-Hydroxyoctodecanoyl-ACP  (cytosol)
   Genes: APHY01000030_1_16

62. 3-oxoacyl-[acyl-carrier-protein] reductase (n-C12:1), EC 1.1.1.100
   H+ + NADPH + 3-oxo-cis-dodec-5-enoyl-[acyl-carrier protein] ⇌ NADP + (R)-3-hydroxy-cis-dodec-5-enoyl-[acyl-carrier protein]  (cytosol)
   Genes: APHY01000030_1_16

63. 3-oxoacyl-[acyl-carrier-protein] reductase (n-C14:1), EC 1.1.1.100
   H+ + NADPH + 3-oxo-cis-myristol-7-eoyl-[acyl-carrier protein] ⇌ NADP + (R)-3-hydroxy-cis-myristol-7-eoyl-[acyl-carrier protein]  (cytosol)
   Genes: APHY01000030_1_16

64. 3-oxoacyl-[acyl-carrier-protein] reductase (n-C16:1), EC 1.1.1.100
   H+ + NADPH + 3-oxo-cis-palm-9-eoyl-[acyl-carrier protein] ⇌ NADP + (R)-3-hydroxy-cis-palm-9-eoyl-[acyl-carrier protein]  (cytosol)
   Genes: APHY01000030_1_16

65. 3-oxoacyl-[acyl-carrier-protein] reductase (n-C18:0), EC 1.1.1.100
   H+ + NADPH + 3-Oxooctadecanoyl-[acyl-carrier protein] ⇌ NADP + R-3-Hydroxyoctadecanoyl-acyl-carrierprotein-  (cytosol)
   Genes: APHY01000030_1_16

66. 3-oxoacyl-[acyl-carrier-protein] reductase (n-C18:1), EC 1.1.1.100
   H+ + NADPH + 3-oxo-cis-vacc-11-enoyl-[acyl-carrier protein] ⇌ NADP + (R)-3-hydroxy-cis-vacc-11-enoyl-[acyl-carrier protein]  (cytosol)
   Genes: APHY01000030_1_16

67. fatty-acyl-ACP hydrolase, EC 3.1.2.14
   H2O + Octadecanoyl-ACP → H+ + ACP + ocdca  (cytosol)

68. RXN-9548, EC 3.1.2.14
   H2O + Stearoyl-[acyl-carrier protein] → H+ + ACP + ocdca  (cytosol)

Genes: APHY01000072_1_29, APHY01000030_1_16, APHY01000030_1_13, APHY01000030_1_18, APHY01000015_1_42, APHY01000016_1_40, APHY01000099_1_9

Subsystem: odd iso-branched-chain fatty acid biosynthesis